One subsystem of AGORA2 Lactobacillus gasseri SJ 9E US, a genome-scale metabolic model of Lactobacillus gasseri SJ 9E US, version 2.01: 86 reactions and 1 gene.
Reactions are grouped by the subsystem they have in other AGORA2 strains.

- 10-methyl-3-oxo-undecanoyl-ACP + H+ + NADPH <=> 10-methyl-3-hydroxy-undecanoyl-ACP + NADP+ in the cytoplasm. 10-methyl-3-oxo-undecanoyl-ACPNADP+ oxidoreductase (EC 1.1.1.100), encoded by HMPREF0516_RS03770. MetaNetX MNXR27696.
- 12-methyl-3-oxo-tridecanoyl-ACP + H+ + NADPH <=> 12-methyl-3-hydroxy-tridecanoyl-ACP + NADP+ in the cytoplasm. 12-methyl-3-oxo-tridecanoyl-ACPNADP+ oxidoreductase (EC 1.1.1.100), encoded by HMPREF0516_RS03770. MetaNetX MNXR27700.
- 14-methyl-3-oxo-pentadecanoyl-ACP + H+ + NADPH <=> 14-methyl-3-hydroxy-pentadecanoyl-ACP + NADP+ in the cytoplasm. 14-methyl-3-oxo-pentadecanoyl-ACPNADP+ oxidoreductase (EC 1.1.1.100), encoded by HMPREF0516_RS03770. MetaNetX MNXR27704.
- 4-methyl-3-oxo-pentanoyl-ACP + H+ + NADPH <=> 4-methyl-3-hydroxy-pentanoyl-ACP + NADP+ in the cytoplasm. 4-methyl-3-oxo-pentanoyl-ACPNADP+ oxidoreductase (EC 1.1.1.100), encoded by HMPREF0516_RS03770. MetaNetX MNXR27684.
- 6-methyl-3-oxo-heptanoyl-ACP + H+ + NADPH <=> 6-methyl-3-hydroxy-heptanoyl-ACP + NADP+ in the cytoplasm. 6-methyl-3-oxo-heptanoyl-ACPNADP+ oxidoreductase (EC 1.1.1.100), encoded by HMPREF0516_RS03770. MetaNetX MNXR27688.
- 8-methyl-3-oxo-nonanoyl-ACP + H+ + NADPH <=> 8-methyl-3-hydroxy-nonanoyl-ACP + NADP+ in the cytoplasm. 8-methyl-3-oxo-nonanoyl-ACPNADP+ oxidoreductase (EC 1.1.1.100), encoded by HMPREF0516_RS03770. MetaNetX MNXR27692.
- 3-methylbutanoyl-ACP,isovaleryl-ACP + H+ + Malonyl-[acyl-carrier protein] => 5-methyl-3-oxo-hexanoyl-ACP + acyl carrier protein + CO2 in the cytoplasm. 3-methylbutanoyl-ACPmalonyl-[acyl-carrier-protein] C-acyltransferase (decarboxylating) (EC 2.3.1.41), no gene assigned. MetaNetX MNXR47561.
- 5-methyl-3-oxo-hexanoyl-ACP + H+ + NADPH <=> 5-methyl-3-hydroxy-hexanoyl-ACP + NADP+ in the cytoplasm. 5-methyl-3-oxo-hexanoyl-ACPNADP+ oxidoreductase (EC 1.1.1.100), encoded by HMPREF0516_RS03770. MetaNetX MNXR27659.
- 5-methyl-3-hydroxy-hexanoyl-ACP => 5-methyl-trans-hex-2-enoyl-ACP + H2O in the cytoplasm. 5-methyl-3-hydroxy-hexanoyl-ACP hydro-lyase (EC 4.2.1.59), no gene assigned. MetaNetX MNXR27660.
- 5-methyl-trans-hex-2-enoyl-ACP + H+ + NADPH => 5-methyl-hexanoyl-ACP + NADP+ in the cytoplasm. 5mthex2eACP[c][e]:nad[c]P+ oxidoreductase (A-specific) (EC 1.3.1.10), no gene assigned. MetaNetX MNXR27661.
- 5-methyl-hexanoyl-ACP + H+ + Malonyl-[acyl-carrier protein] => 7-methyl-3-oxo-octanoyl-ACP + acyl carrier protein + CO2 in the cytoplasm. 5-methyl-hexanoyl-ACPmalonyl-[acyl-carrier-protein] C-acyltransferase (decarboxylating) (EC 2.3.1.41), no gene assigned. MetaNetX MNXR47562.
- 7-methyl-3-oxo-octanoyl-ACP + H+ + NADPH <=> 7-methyl-3-hydroxy-octanoyl-ACP + NADP+ in the cytoplasm. 7-methyl-3-oxo-octanoyl-ACPNADP+ oxidoreductase (EC 1.1.1.100), encoded by HMPREF0516_RS03770. MetaNetX MNXR27663.
- 7-methyl-3-hydroxy-octanoyl-ACP => 7-methyl-trans-oct-2-enoyl-ACP + H2O in the cytoplasm. 7-methyl-3-hydroxy-octanoyl-ACP hydro-lyase (EC 4.2.1.59), no gene assigned. MetaNetX MNXR27664.
- 7-methyl-trans-oct-2-enoyl-ACP + H+ + NADPH => 7-methyl-octanoyl-ACP + NADP+ in the cytoplasm. 7mtoct2eACP[c][e]:nad[c]P+ oxidoreductase (A-specific) (EC 1.3.1.10), no gene assigned. MetaNetX MNXR27665.
- 7-methyl-octanoyl-ACP + H+ + Malonyl-[acyl-carrier protein] => 9-methyl-3-oxo-decanoyl-ACP + acyl carrier protein + CO2 in the cytoplasm. 7-methyl-octanoyl-ACPmalonyl-[acyl-carrier-protein] C-acyltransferase (decarboxylating) (EC 2.3.1.41), no gene assigned. MetaNetX MNXR47563.
- 9-methyl-3-oxo-decanoyl-ACP + H+ + NADPH <=> 9-methyl-3-hydroxy-decanoyl-ACP + NADP+ in the cytoplasm. 9-methyl-3-oxo-decanoyl-ACPNADP+ oxidoreductase (EC 1.1.1.100), encoded by HMPREF0516_RS03770. MetaNetX MNXR27667.
- 9-methyl-3-hydroxy-decanoyl-ACP => 9-methyl-trans-dec-2-enoyl-ACP + H2O in the cytoplasm. 9-methyl-3-hydroxy-decanoyl-ACP hydro-lyase (EC 4.2.1.59), no gene assigned. MetaNetX MNXR27668.
- 9-methyl-trans-dec-2-enoyl-ACP + H+ + NADPH => 9-methyl-decanoyl-ACP + NADP+ in the cytoplasm. 9mtdec2eACP[c][e]:nad[c]P+ oxidoreductase (A-specific (EC 1.3.1.10), no gene assigned. MetaNetX MNXR27669.
- 9-methyl-decanoyl-ACP + H+ + Malonyl-[acyl-carrier protein] => 11-methyl-3-oxo-dodecanoyl-ACP + acyl carrier protein + CO2 in the cytoplasm. 9-methyl-decanoyl-ACPmalonyl-[acyl-carrier-protein] C-acyltransferase (decarboxylating) (EC 2.3.1.41), no gene assigned. MetaNetX MNXR47564.
- 11-methyl-3-oxo-dodecanoyl-ACP + H+ + NADPH <=> 11-methyl-3-hydroxy-dodecanoyl-ACP + NADP+ in the cytoplasm. 11-methyl-3-oxo-dodecanoyl-ACPNADP+ oxidoreductase (EC 1.1.1.100), encoded by HMPREF0516_RS03770. MetaNetX MNXR27671.
- 11-methyl-3-hydroxy-dodecanoyl-ACP => 11-methyl-trans-dodec-2-enoyl-ACP + H2O in the cytoplasm. 11-methyl-3-hydroxy-dodecanoyl-ACP hydro-lyase (EC 4.2.1.59), no gene assigned. MetaNetX MNXR27672.
- 11-methyl-trans-dodec-2-enoyl-ACP + H+ + NADPH => 11-methyl-dodecanoyl-ACP + NADP+ in the cytoplasm. 11mtddec2eACP[c][e]:nad[c]P+ oxidoreductase (A-specific) (EC 1.3.1.10), no gene assigned. MetaNetX MNXR27673.
- 11-methyl-dodecanoyl-ACP + H+ + Malonyl-[acyl-carrier protein] => 13-methyl-3-oxo-tetra-decanoyl-ACP + acyl carrier protein + CO2 in the cytoplasm. 11-methyl-dodecanoyl-ACPmalonyl-[acyl-carrier-protein] C-acyltransferase (decarboxylating) (EC 2.3.1.41), no gene assigned. MetaNetX MNXR47565.
- 13-methyl-3-oxo-tetra-decanoyl-ACP + H+ + NADPH <=> 13-methyl-3-hydroxy-tetra-decanoyl-ACP + NADP+ in the cytoplasm. 13-methyl-3-oxo-tetra-decanoyl-ACPNADP+ oxidoreductase (EC 1.1.1.100), encoded by HMPREF0516_RS03770. MetaNetX MNXR27675.
- 13-methyl-3-hydroxy-tetra-decanoyl-ACP => 13-methyl-trans-tetra-dec-2-enoyl-ACP + H2O in the cytoplasm. 13-methyl-3-hydroxy-tetra-decanoyl-ACP hydro-lyase (EC 4.2.1.59), no gene assigned. MetaNetX MNXR27676.
- 13-methyl-trans-tetra-dec-2-enoyl-ACP + H+ + NADH => 13-methyl-tetra-decanoyl-ACP + NAD+ in the cytoplasm. 13-methyl-trans-tetra-dec-2-enoyl-ACPNAD+ oxidoreductase (A-specific) (EC 1.3.1.9), no gene assigned. MetaNetX MNXR27717.
- 13-methyl-tetra-decanoyl-ACP + H+ + Malonyl-[acyl-carrier protein] => 15-methyl-3-oxo-hexa-decanoyl-ACP + acyl carrier protein + CO2 in the cytoplasm. 13-methyl-tetra-decanoyl-ACPmalonyl-[acyl-carrier-protein] C-acyltransferase (decarboxylating) (EC 2.3.1.41), no gene assigned. MetaNetX MNXR47566.
- 15-methyl-3-oxo-hexa-decanoyl-ACP + H+ + NADPH <=> 15-methyl-3-hydroxy-hexa-decanoyl-ACP + NADP+ in the cytoplasm. 15-methyl-3-oxo-hexa-decanoyl-ACPNADP+ oxidoreductase (EC 1.1.1.100), encoded by HMPREF0516_RS03770. MetaNetX MNXR27679.
- 15-methyl-3-hydroxy-hexa-decanoyl-ACP => 15-methyl-trans-hexa-dec-2-enoyl-ACP + H2O in the cytoplasm. 15-methyl-3-hydroxy-hexa-decanoyl-ACP hydro-lyase (EC 4.2.1.59), no gene assigned. MetaNetX MNXR27680.
- 15-methyl-trans-hexa-dec-2-enoyl-ACP + H+ + NADPH => 15-methyl-hexa-decanoyl-ACP + NADP+ in the cytoplasm. 15mtpalm2eACP[c][e]:nad[c]P+ oxidoreductase (A-specific) (EC 1.3.1.10), no gene assigned. MetaNetX MNXR27681.
- 2-methylbutanoyl-ACP,2-methylbutyryl-ACP + H+ + Malonyl-[acyl-carrier protein] => 4-methyl-3-oxo-hexanoyl-ACP + acyl carrier protein + CO2 in the cytoplasm. 4-methyl-3-oxo-hexanoyl-ACPmalonyl-[acyl-carrier-protein] C-acyltransferase (decarboxylating) (EC 2.3.1.41), no gene assigned. MetaNetX MNXR47554.
- 4-methyl-3-oxo-hexanoyl-ACP + H+ + NADPH <=> 4-methyl-3-hydroxy-hexanoyl-ACP + NADP+ in the cytoplasm. 4-methyl-3-oxo-hexanoyl-ACPNADP+ oxidoreductase (EC 1.1.1.100), encoded by HMPREF0516_RS03770. MetaNetX MNXR27634.
- 4-methyl-3-hydroxy-hexanoyl-ACP => 4-methyl-trans-hex-2-enoyl-ACP + H2O in the cytoplasm. 4-methyl-3-hydroxy-hexanoyl-ACP hydro-lyase (EC 4.2.1.59), no gene assigned. MetaNetX MNXR27635.
- 4-methyl-trans-hex-2-enoyl-ACP + H+ + NADPH => 4-methyl-hexanoyl-ACP + NADP+ in the cytoplasm. 4mthex2eACP[c][e]:nad[c]P+ oxidoreductase (A-specific) (EC 1.3.1.10), no gene assigned. MetaNetX MNXR27636.
- 4-methyl-hexanoyl-ACP + H+ + Malonyl-[acyl-carrier protein] => 6-methyl-3-oxo-octanoyl-ACP + acyl carrier protein + CO2 in the cytoplasm. 4-methyl-hexanoyl-ACPmalonyl-[acyl-carrier-protein] C-acyltransferase (decarboxylating) (EC 2.3.1.41), no gene assigned. MetaNetX MNXR47555.
- 6-methyl-3-oxo-octanoyl-ACP + H+ + NADPH <=> 6-methyl-3-hydroxy-octanoyl-ACP + NADP+ in the cytoplasm. 6-methyl-3-oxo-octanoyl-ACPNADP+ oxidoreductase (EC 1.1.1.100), encoded by HMPREF0516_RS03770. MetaNetX MNXR27638.
- 6-methyl-3-hydroxy-octanoyl-ACP => 6-methyl-trans-oct-2-enoyl-ACP + H2O in the cytoplasm. 6-methyl-3-hydroxy-octanoyl-ACP hydro-lyase (EC 4.2.1.59), no gene assigned. MetaNetX MNXR27639.
- 6-methyl-trans-oct-2-enoyl-ACP + H+ + NADPH => 6-methyl-octanoyl-ACP + NADP+ in the cytoplasm. 6mtoct2eACP[c][e]:nad[c]P+ oxidoreductase (A-specific) (EC 1.3.1.10), no gene assigned. MetaNetX MNXR27640.
- 6-methyl-octanoyl-ACP + H+ + Malonyl-[acyl-carrier protein] => 8-methyl-3-oxo-decanoyl-ACP + acyl carrier protein + CO2 in the cytoplasm. 6-methyl-octanoyl-ACPmalonyl-[acyl-carrier-protein] C-acyltransferase (decarboxylating) (EC 2.3.1.41), no gene assigned. MetaNetX MNXR47556.
- 8-methyl-3-oxo-decanoyl-ACP + H+ + NADPH <=> 8-methyl-3-hydroxy-decanoyl-ACP + NADP+ in the cytoplasm. 8-methyl-3-oxo-decanoyl-ACPNADP+ oxidoreductase (EC 1.1.1.100), encoded by HMPREF0516_RS03770. MetaNetX MNXR27642.
- 8-methyl-3-hydroxy-decanoyl-ACP => 8-methyl-trans-dec-2-enoyl-ACP + H2O in the cytoplasm. 8-methyl-3-hydroxy-decanoyl-ACP hydro-lyase (EC 4.2.1.59), no gene assigned. MetaNetX MNXR27643.
- 8-methyl-trans-dec-2-enoyl-ACP + H+ + NADPH => 8-methyl-decanoyl-ACP + NADP+ in the cytoplasm. 8mtdec2eACP[c][e]:nad[c]P+ oxidoreductase (A-specific) (EC 1.3.1.10), no gene assigned. MetaNetX MNXR27644.
- 8-methyl-decanoyl-ACP + H+ + Malonyl-[acyl-carrier protein] => 10-methyl-3-oxo-dodecanoyl-ACP + acyl carrier protein + CO2 in the cytoplasm. 8-methyl-decanoyl-ACPmalonyl-[acyl-carrier-protein] C-acyltransferase (decarboxylating) (EC 2.3.1.41), no gene assigned. MetaNetX MNXR47557.
- 10-methyl-3-oxo-dodecanoyl-ACP + H+ + NADPH <=> 10-methyl-3-hydroxy-dodecanoyl-ACP + NADP+ in the cytoplasm. 10-methyl-3-oxo-dodecanoyl-ACPNADP+ oxidoreductase (EC 1.1.1.100), encoded by HMPREF0516_RS03770. MetaNetX MNXR27646.
- 10-methyl-3-hydroxy-dodecanoyl-ACP => 10-methyl-trans-dodec-2-enoyl-ACP + H2O in the cytoplasm. 10-methyl-3-hydroxy-dodecanoyl-ACP hydro-lyase (EC 4.2.1.59), no gene assigned. MetaNetX MNXR27647.
- 10-methyl-trans-dodec-2-enoyl-ACP + H+ + NADPH => 10-methyl-dodecanoyl-ACP + NADP+ in the cytoplasm. 10mtddec2eACP[c][e]:nad[c]P+ oxidoreductase (A-specific) (EC 1.3.1.10), no gene assigned. MetaNetX MNXR27648.
- 10-methyl-dodecanoyl-ACP + H+ + Malonyl-[acyl-carrier protein] => 12-methyl-3-oxo-tetra-decanoyl-ACP + acyl carrier protein + CO2 in the cytoplasm. 10-methyl-dodecanoyl-ACPmalonyl-[acyl-carrier-protein] C-acyltransferase (decarboxylating) (EC 2.3.1.41), no gene assigned. MetaNetX MNXR47558.
- 12-methyl-3-oxo-tetra-decanoyl-ACP + H+ + NADPH <=> 12-methyl-3-hydroxy-tetra-decanoyl-ACP + NADP+ in the cytoplasm. 12-methyl-3-oxo-tetra-decanoyl-ACPNADP+ oxidoreductase (EC 1.1.1.100), encoded by HMPREF0516_RS03770. MetaNetX MNXR27650.
- 12-methyl-3-hydroxy-tetra-decanoyl-ACP => 12-methyl-trans-tetra-dec-2-enoyl-ACP + H2O in the cytoplasm. 12-methyl-3-hydroxy-tetra-decanoyl-ACP hydro-lyase (EC 4.2.1.59), no gene assigned. MetaNetX MNXR27651.
- 12-methyl-trans-tetra-dec-2-enoyl-ACP + H+ + NADPH => 12-methyl-tetra-decanoyl-ACP + NADP+ in the cytoplasm. 12mtmrs2eACP[c][e]:nad[c]P+ oxidoreductase (A-specific) (EC 1.3.1.10), no gene assigned. MetaNetX MNXR27652.
- 12-methyl-tetra-decanoyl-ACP + H+ + Malonyl-[acyl-carrier protein] => 14-methyl-3-oxo-hexa-decanoyl-ACP + acyl carrier protein + CO2 in the cytoplasm. 12-methyl-tetra-decanoyl-ACPmalonyl-[acyl-carrier-protein] C-acyltransferase (decarboxylating) (EC 2.3.1.41), no gene assigned. MetaNetX MNXR47559.
- 14-methyl-3-oxo-hexa-decanoyl-ACP + H+ + NADPH <=> 14-methyl-3-hydroxy-hexa-decanoyl-ACP + NADP+ in the cytoplasm. 14-methyl-3-oxo-hexa-decanoyl-ACPNADP+ oxidoreductase (EC 1.1.1.100), encoded by HMPREF0516_RS03770. MetaNetX MNXR27654.
- 14-methyl-3-hydroxy-hexa-decanoyl-ACP => 14-methyl-trans-hexa-dec-2-enoyl-ACP + H2O in the cytoplasm. 14-methyl-3-hydroxy-hexa-decanoyl-ACP hydro-lyase (EC 4.2.1.59), no gene assigned. MetaNetX MNXR27655.
- 14-methyl-trans-hexa-dec-2-enoyl-ACP + H+ + NADPH => 14-methyl-hexa-decanoyl-ACP + NADP+ in the cytoplasm. 14mtpalm2eACP[c][e]:nad[c]P+ oxidoreductase (A-specific) (EC 1.3.1.10), no gene assigned. MetaNetX MNXR27656.
- Acetyl-ACP + H+ + Malonyl-[acyl-carrier protein] => acyl carrier protein + Acetoacetyl-ACP + CO2 in the cytoplasm. beta-ketoacyl-ACP synthase (EC 2.3.1.41), no gene assigned. MetaNetX MNXR83172.
- Acetoacetyl-ACP + H+ + NADPH <=> (3R)-3-Hydroxyacyl-[acyl-carrier protein] + NADP+ in the cytoplasm. 3-oxoacyl-[acyl-carrier-protein] reductase (n-C4:0) (EC 1.1.1.100), encoded by HMPREF0516_RS03770. MetaNetX MNXR74285.
- (3R)-3-Hydroxyacyl-[acyl-carrier protein] => But-2-enoyl-[acyl-carrier protein] + H2O in the cytoplasm. 3-hydroxyacyl-[acyl-carrier-protein] dehydratase (n-C4:0) (EC 4.2.1.59), no gene assigned. MetaNetX MNXR71008.
- But-2-enoyl-[acyl-carrier protein] + H+ + NADH => Butyryl-ACP (n-C4:0ACP) + NAD+ in the cytoplasm. enoyl-[acyl-carrier-protein] reductase (NADH) (n-C4:0) (EC 1.3.1.9), no gene assigned.
- Butyryl-ACP (n-C4:0ACP) + H+ + Malonyl-[acyl-carrier protein] => 3-Oxohexanoyl-[acyl-carrier protein] + acyl carrier protein + CO2 in the cytoplasm. 3-oxoacyl-[acyl-carrier-protein] synthase (n-C6:0) (EC 2.3.1.41), no gene assigned. MetaNetX MNXR81385.
- 3-Oxohexanoyl-[acyl-carrier protein] + H+ + NADPH <=> (R)-3-Hydroxyhexanoyl-[acyl-carrier protein] + NADP+ in the cytoplasm. 3-oxoacyl-[acyl-carrier-protein] reductase (n-C6:0) (EC 1.1.1.100), encoded by HMPREF0516_RS03770. MetaNetX MNXR68190.
- (R)-3-Hydroxyhexanoyl-[acyl-carrier protein] => H2O + trans-Hex-2-enoyl-[acyl-carrier protein] in the cytoplasm. 3-hydroxyacyl-[acyl-carrier-protein] dehydratase (n-C6:0) (EC 4.2.1.59), no gene assigned. MetaNetX MNXR68177.
- H+ + NADH + trans-Hex-2-enoyl-[acyl-carrier protein] => Hexanoyl-ACP (n-C6:0ACP) + NAD+ in the cytoplasm. enoyl-[acyl-carrier-protein] reductase (NADH) (n-C6:0) (EC 1.3.1.9), no gene assigned. MetaNetX MNXR68780.
- H+ + Hexanoyl-ACP (n-C6:0ACP) + Malonyl-[acyl-carrier protein] => 3-Oxooctanoyl-[acyl-carrier protein] + acyl carrier protein + CO2 in the cytoplasm. 3-oxoacyl-[acyl-carrier-protein] synthase (n-C8:0) (EC 2.3.1.41), no gene assigned. MetaNetX MNXR81386.
- 3-Oxooctanoyl-[acyl-carrier protein] + H+ + NADPH <=> (R)-3-Hydroxyoctanoyl-[acyl-carrier protein] + NADP+ in the cytoplasm. 3-oxoacyl-[acyl-carrier-protein] reductase (n-C8:0) (EC 1.1.1.100), encoded by HMPREF0516_RS03770. MetaNetX MNXR68191.
- (R)-3-Hydroxyoctanoyl-[acyl-carrier protein] => H2O + trans-Oct-2-enoyl-[acyl-carrier protein] in the cytoplasm. 3-hydroxyacyl-[acyl-carrier-protein] dehydratase (n-C8:0) (EC 4.2.1.59), no gene assigned. MetaNetX MNXR68178.
- H+ + NADH + trans-Oct-2-enoyl-[acyl-carrier protein] => NAD+ + Octanoyl-ACP (n-C8:0ACP) in the cytoplasm. enoyl-[acyl-carrier-protein] reductase (NADH) (n-C8:0) (EC 1.3.1.9), no gene assigned. MetaNetX MNXR68782.
- H+ + Malonyl-[acyl-carrier protein] + Octanoyl-ACP (n-C8:0ACP) => 3-Oxodecanoyl-[acyl-carrier protein] + acyl carrier protein + CO2 in the cytoplasm. 3-oxoacyl-[acyl-carrier-protein] synthase (n-C10:0) (EC 2.3.1.41), no gene assigned. MetaNetX MNXR81380.
- 3-Oxodecanoyl-[acyl-carrier protein] + H+ + NADPH <=> (R)-3-Hydroxydecanoyl-[acyl-carrier protein] + NADP+ in the cytoplasm. 3-oxoacyl-[acyl-carrier-protein] reductase (n-C10:0) (EC 1.1.1.100), encoded by HMPREF0516_RS03770. MetaNetX MNXR68183.
- (R)-3-Hydroxydecanoyl-[acyl-carrier protein] => H2O + trans-Dec-2-enoyl-[acyl-carrier protein] in the cytoplasm. 3-hydroxyacyl-[acyl-carrier-protein] dehydratase (n-C10:0) (EC 4.2.1.59), no gene assigned. MetaNetX MNXR68167.
- H+ + NADH + trans-Dec-2-enoyl-[acyl-carrier protein] => Decanoyl-ACP (n-C10:0ACP) + NAD+ in the cytoplasm. enoyl-[acyl-carrier-protein] reductase (NADH) (n-C10:0) (EC 1.3.1.9), no gene assigned. MetaNetX MNXR68768.
- Decanoyl-ACP (n-C10:0ACP) + H+ + Malonyl-[acyl-carrier protein] => 3-Oxododecanoyl-[acyl-carrier protein] + acyl carrier protein + CO2 in the cytoplasm. 3-oxoacyl-[acyl-carrier-protein] synthase (n-C12:0) (EC 2.3.1.41), no gene assigned. MetaNetX MNXR81381.
- 3-Oxododecanoyl-[acyl-carrier protein] + H+ + NADPH <=> (R)-3-Hydroxydodecanoyl-[acyl-carrier protein] + NADP+ in the cytoplasm. 3-oxoacyl-[acyl-carrier-protein] reductase (n-C12:0) (EC 1.1.1.100), encoded by HMPREF0516_RS03770. MetaNetX MNXR68184.
- (R)-3-Hydroxydodecanoyl-[acyl-carrier protein] => H2O + trans-Dodec-2-enoyl-[acyl-carrier protein] in the cytoplasm. 3-hydroxyacyl-[acyl-carrier-protein] dehydratase (n-C12:0) (EC 4.2.1.59), no gene assigned. MetaNetX MNXR68168.
- H+ + NADH + trans-Dodec-2-enoyl-[acyl-carrier protein] => Dodecanoyl-ACP (n-C12:0ACP) + NAD+ in the cytoplasm. enoyl-[acyl-carrier-protein] reductase (NADH) (n-C12:0) (EC 1.3.1.9), no gene assigned. MetaNetX MNXR68770.
- Dodecanoyl-ACP (n-C12:0ACP) + H+ + Malonyl-[acyl-carrier protein] => 3-Oxotetradecanoyl-[acyl-carrier protein] + acyl carrier protein + CO2 in the cytoplasm. 3-oxoacyl-[acyl-carrier-protein] synthase (n-C14:0) (EC 2.3.1.41), no gene assigned. MetaNetX MNXR81382.
- 3-Oxotetradecanoyl-[acyl-carrier protein] + H+ + NADPH <=> (R)-3-Hydroxytetradecanoyl-[acyl-carrier protein] + NADP+ in the cytoplasm. 3-oxoacyl-[acyl-carrier-protein] reductase (n-C14:0) (EC 1.1.1.100), encoded by HMPREF0516_RS03770. MetaNetX MNXR68185.
- (R)-3-Hydroxytetradecanoyl-[acyl-carrier protein] => H2O + trans-Tetradec-2-enoyl-[acyl-carrier protein] in the cytoplasm. 3-hydroxyacyl-[acyl-carrier-protein] dehydratase (n-C14:0) (EC 4.2.1.59), no gene assigned. MetaNetX MNXR68170.
- H+ + NADH + trans-Tetradec-2-enoyl-[acyl-carrier protein] => Myristoyl-ACP (n-C14:0ACP) + NAD+ in the cytoplasm. enoyl-[acyl-carrier-protein] reductase (NADH) (n-C14:0) (EC 1.3.1.9), no gene assigned. MetaNetX MNXR68773.
- H+ + Malonyl-[acyl-carrier protein] + Myristoyl-ACP (n-C14:0ACP) => 3-Oxohexadecanoyl-[acyl-carrier protein] + acyl carrier protein + CO2 in the cytoplasm. 3-oxoacyl-[acyl-carrier-protein] synthase (n-C16:0) (EC 2.3.1.41), no gene assigned. MetaNetX MNXR81383.
- 3-Oxohexadecanoyl-[acyl-carrier protein] + H+ + NADPH <=> R-3-hydroxypalmitoyl-[acyl-carrier protein] + NADP+ in the cytoplasm. 3-oxoacyl-[acyl-carrier-protein] reductase (n-C16:0) (EC 1.1.1.100), encoded by HMPREF0516_RS03770. MetaNetX MNXR68186.
- R-3-hydroxypalmitoyl-[acyl-carrier protein] => H2O + trans-Hexadec-2-enoyl-[acyl-carrier protein] in the cytoplasm. 3-hydroxyacyl-[acyl-carrier-protein] dehydratase (n-C16:0) (EC 4.2.1.59), no gene assigned. MetaNetX MNXR68172.
- H+ + NADH + trans-Hexadec-2-enoyl-[acyl-carrier protein] => NAD+ + Palmitoyl-ACP (n-C16:0ACP) in the cytoplasm. enoyl-[acyl-carrier-protein] reductase (NADH) (n-C16:0) (EC 1.3.1.9), no gene assigned. MetaNetX MNXR74372.
- H+ + Malonyl-[acyl-carrier protein] + Palmitoyl-ACP (n-C16:0ACP) => 3-Oxooctadecanoyl-[acyl-carrier protein] + acyl carrier protein + CO2 in the cytoplasm. 3-oxoacyl-[acyl-carrier-protein] synthase (n-C18:0) (EC 2.3.1.41), no gene assigned. MetaNetX MNXR79893.
- 3-Oxooctadecanoyl-[acyl-carrier protein] + H+ + NADPH <=> (R)-3-Hydroxyoctadecanoyl-[acyl-carrier protein] + NADP+ in the cytoplasm. 3-oxoacyl-[acyl-carrier-protein] reductase (n-C18:0) (EC 1.1.1.100), encoded by HMPREF0516_RS03770. MetaNetX MNXR27735.
- (R)-3-Hydroxyoctadecanoyl-[acyl-carrier protein] => H2O + trans-octadec-2-enoyl-[acyl-carrier protein] in the cytoplasm. 3-hydroxyacyl-[acyl-carrier-protein] dehydratase (n-C18:0) (EC 4.2.1.59), no gene assigned. MetaNetX MNXR27736.
- H+ + NADH + trans-octadec-2-enoyl-[acyl-carrier protein] => NAD+ + Octadecanoyl-ACP (n-C18:0ACP) in the cytoplasm. enoyl-[acyl-carrier-protein] reductase (NADH) (n-C18:0) (EC 1.3.1.9), no gene assigned. MetaNetX MNXR27738.

Subsystem: Fatty acid synthesis